AGORA 1.03 Clostridium beijerinckii NCIMB 8052: Tetrahydrobiopterin metabolism
Organism: Clostridium beijerinckii NCIMB 8052
3 reactions and 3 genes.

reaction | equation | compartment | EC | gene rule | PMID
DHPR: 6, 7-Dihydropteridine Reductase | 6,7-dihydrobiopterin + H+ + NADH → NAD+ + 5,6,7,8-tetrahydrobiopterin | cytosol | 1.5.1.34 | g.689.peg.2895 or g.689.peg.2498 | -
GTPCI: GTP Cyclohydrolase I | GTP + H2O → 7,8-dihydroneopterin 3-triphosphate(4-) + Formate + H+ | cytosol | 3.5.4.16 | 290402.34.peg.2506 | -
r0398: NADPH:6, 7-Dihydropteridine Oxidoreductase Ec:1.5.1.34 | 6,7-dihydrobiopterin + H+ + NADPH → NADP+ + 5,6,7,8-tetrahydrobiopterin | cytosol | - | g.689.peg.2895 or g.689.peg.2498 | -